One subsystem of 420404.10 (emmamglass/ProbioticsAndWomensHealth), a genome-scale metabolic model of Epilithonimonas hominis: 5 reactions and 20 genes.
The model file names no subsystems; reactions are grouped by the subsystem or pathway that their identifiers have in BiGG, VMH, KEGG or MetaCyc, so a group may be only a fragment of its pathway.
Gene identifiers with a prefix, such as fba:FIC_01791, appear to be sequence matches in KEGG and can belong to other species.

1. Selenocystathionine L-homocysteine-lyase (deaminating), EC 4.4.1.8
   Selenocystathionine + H2O <=> Selenohomocysteine + NH3 + Pyruvate  (cytosol)
   Genes: fba:FIC_01791

2. 5-methyltetrahydropteroyltri-L-glutamate:L-selenohomocysteine Se-methyltransferase, EC 2.1.1.13, 2.1.1.14
   5-Methyltetrahydropteroyltri-L-glutamate + Selenohomocysteine <=> Tetrahydropteroyltri-L-glutamate + Selenomethionine  (cytosol)
   Genes: cnr:EB819_09585 or chh:A0O34_06440 or zpr:ZPR_4353 or daa:AKL17_2636

3. Hydrogen selenide:NADP+ oxidoreductase, EC 1.8.1.-, 1.8.1.9
   Selenite + 3 NADPH + 4 H+ <=> Selenide + 3 H2O + 3 NADP  (cytosol)
   Genes: emg:BBD33_15900 or git:C6V83_10585 or mche:BB28_13670 or ran:Riean_0106 or carh:EGY05_15270 or ran:Riean_1907 or elm:ELI_0642

4. methaneselenol:NADP+ oxidoreductase, EC 1.8.1.9
   Methylselenic acid + 2 NADPH + 3 H+ <=> Methaneselenol + 2 H2O + 2 NADP  (cytosol)
   Genes: emg:BBD33_15900 or git:C6V83_10585 or mche:BB28_13670 or ran:Riean_0106 or carh:EGY05_15270 or ran:Riean_1907 or elm:ELI_0642

5. ATP:selenate adenylyltransferase, EC 2.7.7.4
   Selenate + ATP <=> PPi + Adenylylselenate  (cytosol)
   Genes: pmob:HG718_01310 or paco:AACT_2993 or arb:A9P82_09380 or xau:Xaut_1400 or rpe:RPE_1761 or bsym:CIT39_26695 or fer:FNB15_04195 or ark:D6B99_13775

Genes: fba:FIC_01791, emg:BBD33_15900, git:C6V83_10585, mche:BB28_13670, ran:Riean_0106, carh:EGY05_15270, ran:Riean_1907, elm:ELI_0642, cnr:EB819_09585, chh:A0O34_06440, zpr:ZPR_4353, daa:AKL17_2636, pmob:HG718_01310, paco:AACT_2993, arb:A9P82_09380, xau:Xaut_1400, rpe:RPE_1761, bsym:CIT39_26695, fer:FNB15_04195, ark:D6B99_13775

Subsystem: Selenocompound metabolism